28118.6 (emmamglass/Bacterial_Pathogens_GENRE_Database): Tyrosine metabolism
Organism: Odoribacter splanchnicus
4 reactions and 3 genes.
The model file names no subsystems; reactions are grouped by the subsystem or pathway that their identifiers have in BiGG, VMH, KEGG or MetaCyc, so a group may be only a fragment of its pathway.
The model names genes by KEGG entries, such as psil:PMA3_18105. These are probably homologs, not this organism's own genes.

1. 3-Hydroxyphenylacetate,NADH:oxygen oxidoreductase (3-hydroxylating) (rxn02363_c), EC 1.14.13.3, 1.14.14.9
   O2 + 3-Hydroxyphenylacetate + NADH + H+ -> Homoprotocatechuate + H2O + NAD  (cytosol)
   Genes: psil:PMA3_18105

2. 4-hydroxyphenylacetate,NADH:oxygen oxidoreductase (3-hydroxylating) (rxn01945_c), EC 1.14.13.3, 1.14.14.9
   4-Hydroxyphenylacetate + NADH + O2 + H+ -> Homoprotocatechuate + H2O + NAD  (cytosol)
   Genes: psil:PMA3_18105

3. 3-Fumarylpyruvate Fumarylhydrolase (rxn00801_c), EC 3.7.1.-, 3.7.1.20, 3.7.1.5
   3-Fumarylpyruvate + H2O -> Pyruvate + H+ + Fumarate  (cytosol)
   Genes: sbx:CA265_15165

4. 3,4-Dihydroxyphenylglycolaldehyde Reductase (rxn38318_c), EC 1.1.1.1
   3,4-Dihydroxymandelaldehyde + NADH + H+ <-> 3,4-Dihydroxyphenylethyleneglycol + NAD  (cytosol)
   Genes: bfr:BF1290